One subsystem of AGORA2 Actinomyces oris K20, a genome-scale metabolic model of Actinomyces oris K20, version 2.01: 4 reactions and 3 genes.

1. Oxaloacetate Decarboxylase, EC 1.1.1.38, 1.1.1.40, 4.1.1.-, 4.1.1.3
   H+ + Oxaloacetate => CO2 + Pyruvate  (cytosol)
   Genes: g.27961.CDS.57
   KEGG R00219; MetaNetX MNXR102097

2. ATP:(R)-Glycerate 3-Phosphotransferase Ec:2.7.1.31
   ATP + D-glycerate => 3-Phospho-D-glycerate + ADP + H+  (cytosol)
   Genes: g.27961.CDS.2210
   MetaNetX MNXR2756

3. Isocitrate:NADP+ Oxidoreductase (Decarboxylating) Ec:1.1.1.42
   Isocitrate + NADP+ <=> oxalatosuccinate(3-) + H+ + NADPH  (cytosol)
   Genes: g.27961.CDS.877
   KEGG R01899; MetaNetX MNXR105340

4. Oxalosuccinate:NADP+ Oxidoreductase (Decarboxylating) Ec:1.1.1.42
   oxalatosuccinate(3-) + H+ => 2-Oxoglutarate + CO2  (cytosol)
   Genes: g.27961.CDS.877
   KEGG R00268; MetaNetX MNXR105305

Subsystem: Unassigned